Lysine degradation - Lactiplantibacillus plantarum subsp. plantarum P-8
KEGG pathway lpr00310
Organism: Lactiplantibacillus plantarum subsp. plantarum P-8 (Prokaryotes > Bacteria > Bacilli > Lactiplantibacillus)
The steps and any description are KEGG's general ones. This genome's genes are matched to them by orthology.
Class: Metabolism > Amino acid metabolism

## Reactions
* 5-Oxopentanoate <=> Glutarate. 5-Oxopentanoate + NAD+ + H2O <=> Glutarate + NADH + H+ (R02401, EC 1.2.1.20). Catalysed by succinate-semialdehyde dehydrogenase / glutarate-semialdehyde dehydrogenase: LBP_cg2529.
* Enzyme N6-(dihydrolipoyl)lysine => Enzyme N6-(lipoyl)lysine. Enzyme N6-(dihydrolipoyl)lysine + NAD+ <=> Enzyme N6-(lipoyl)lysine + NADH + H+ (R07618, EC 1.8.1.4). Catalysed by dihydrolipoyl dehydrogenase: LBP_cg1755.
